Cardiolipin Biosynthesis CL(18:1(9Z)/14:0/18:4(6Z,9Z,12Z,15Z)/20:3(11Z,14Z,17Z)) (SMP0213935)

Organism: Homo sapiens
Category: Metabolite Pathway / Metabolic

Description
Cardiolipin (CL) is an important component of the inner mitochondrial membrane where it constitutes about 20% of the total lipid composition. It is essential for the optimal function of numerous enzymes that are involved in mitochondrial energy metabolism (Wikipedia). Cardiolipin biosynthesis occurs mainly in the mitochondria, but there also exists an alternative synthesis route for CDP-diacylglycerol that takes place in the endoplasmic reticulum. This second route may supplement this pathway. All membrane-localized enzymes are coloured dark green in the image. First, dihydroxyacetone phosphate (or glycerone phosphate) from glycolysis is used by the cytosolic enzyme glycerol-3-phosphate dehydrogenase [NAD(+)] to synthesize sn-glycerol 3-phosphate. Second, the mitochondrial outer membrane enzyme glycerol-3-phosphate acyltransferase esterifies an acyl-group to the sn-1 position of sn-glycerol 3-phosphate to form 1-acyl-sn-glycerol 3-phosphate (lysophosphatidic acid or LPA). Third, the enzyme 1-acyl-sn-glycerol-3-phosphate acyltransferase converts LPA into phosphatidic acid (PA or 1,2-diacyl-sn-glycerol 3-phosphate) by esterifying an acyl-group to the sn-2 position of the glycerol backbone. PA is then transferred to the inner mitochondrial membrane to continue cardiolipin synthesis. Fourth, magnesium-dependent phosphatidate cytidylyltransferase catalyzes the conversion of PA into CDP-diacylglycerol. Fifth, CDP-diacylglycerol--glycerol-3-phosphate 3-phosphatidyltransferase synthesizes phosphatidylglycerophosphate (PGP). Sixth, phosphatidylglycerophosphatase and protein-tyrosine phosphatase dephosphorylates PGP to form phosphatidylglycerol (PG). Last, cardiolipin synthase catalyzes the synthesis of cardiolipin by transferring a phosphatidyl group from a second CDP-diacylglycerol to PG. It requires a divalent metal cation cofactor.

Proteins
Glycerol-3-phosphate dehydrogenase [NAD(+)], cytoplasmic (GPD1, P21695); 1-Acyl-sn-glycerol-3-phosphate acyltransferase epsilon (AGPAT5, Q9NUQ2); Phosphatidate cytidylyltransferase 2 (CDS2, O95674); CDP-diacylglycerol--glycerol-3-phosphate 3-phosphatidyltransferase, mitochondrial (PGS1, Q32NB8); Phosphatidylglycerophosphatase and protein-tyrosine phosphatase 1 (PTPMT1, Q8WUK0); Cardiolipin synthase (CRLS1, Q9UJA2); Glycerol-3-phosphate acyltransferase

Genes in the diagram
GPAM

Metabolites
CDP-DG(18:1(9Z)/14:0); Coenzyme A; Cytidine monophosphate; Cytidine triphosphate; Dihydroxyacetone phosphate; Glycerol 3-phosphate; Hydrogen Ion; LysoPA(18:1(9Z)/0:0); NAD; NADH; Oleoyl-CoA; PA(18:1(9Z)/14:0); PG(16:0/16:0); PGP(18:1(9Z)/14:0); Phosphate; Pyrophosphate; Tetradecanoyl-CoA ; Water

Reactions among these elements
1. Dihydroxyacetone phosphate + NADH => Glycerol 3-phosphate + NAD; catalyst: Glycerol-3-phosphate dehydrogenase [NAD(+)], cytoplasmic (GPD1)
2. Oleoyl-CoA + Glycerol 3-phosphate => Coenzyme A + LysoPA(18:1(9Z)/0:0); catalyst: Glycerol-3-phosphate acyltransferase (GPAM), glycerol-3-phosphate acyltransferase

References
PMID 16678169, PMID 21173190, PMID 22409430, PMID 18238778, PMID 16460752, PMID 24549054, PMID 7772607, PMID 14702039, PMID 17974005